SRR9220487.asm1 (Gibbons-Lab/2021_microbiome_course_data): Metabolite Repair
Organism: an organism or community that the file does not name
8 reactions and 2 genes.
The model file names no subsystems; reactions are grouped by the subsystem or pathway that their identifiers have in BiGG, VMH, KEGG or MetaCyc, so a group may be only a fragment of its pathway.

1. NADH hydratase (NADHHR)
   H2O + NADH -> (R)-NADHX  (cytosol)
   Genes: k141_149_121 (can also be spontaneous)

2. NADHX epimerase (NADHXE)
   Adenosine 5'-(3-{5-[(2S)-5-carbamoyl-2-hydroxy-3,4-dihydropyridin-1-yl]-5-deoxy-?-D-ribofuranosyl} dihydrogen diphosphate) <-> (R)-NADHX  (cytosol)
   Genes: k141_24_217

3. NADH hydratase (NADHHS)
   H2O + NADH -> Adenosine 5'-(3-{5-[(2S)-5-carbamoyl-2-hydroxy-3,4-dihydropyridin-1-yl]-5-deoxy-?-D-ribofuranosyl} dihydrogen diphosphate)  (cytosol)
   Genes: k141_149_121 (can also be spontaneous)

4. NADHX dehydratase (NADHXD)
   ADP + Adenosine 5'-(3-{5-[(2S)-5-carbamoyl-2-hydroxy-3,4-dihydropyridin-1-yl]-5-deoxy-?-D-ribofuranosyl} dihydrogen diphosphate) -> AMP + H+ + NADH + Phosphate  (cytosol)
   Genes: k141_24_217

5. NADPH hydratase (NADPHHR)
   H2O + NADPH -> (R)-NADPHX  (cytosol)
   Genes: k141_149_121 (can also be spontaneous)

6. NADPHX epimerase (NADPHXE)
   (R)-NADPHX <-> (S)-NADPHX  (cytosol)
   Genes: k141_24_217

7. NADPHX dehydratase (NADPHXD)
   ADP + (S)-NADPHX -> AMP + H+ + NADPH + Phosphate  (cytosol)
   Genes: k141_24_217

8. NADPH hydratase (NADPHHS)
   H2O + NADPH -> (S)-NADPHX  (cytosol)
   Genes: k141_149_121 (can also be spontaneous)